A KEGG organism pathway
Organism: Escherichia coli 55989 (EAEC) (Prokaryotes > Bacteria > Enterobacteria > Escherichia)
Genes are placed on KEGG's reference pathway by orthology. The organism may not use every step.

[Reaction sequence 1]
1. 5-Phospho-alpha-D-ribose 1-diphosphate + L-Glutamine => 5-Phosphoribosylamine. 5-Phosphoribosylamine + Diphosphate + L-Glutamate <=> L-Glutamine + 5-Phospho-alpha-D-ribose 1-diphosphate + H2O (R01072, EC 2.4.2.14). Catalysed by amidophosphoribosyltransferase: purF (EC55989_2556).
2. 5-Phosphoribosylamine => 5'-Phosphoribosylglycinamide. ATP + 5-Phosphoribosylamine + Glycine <=> ADP + Orthophosphate + 5'-Phosphoribosylglycinamide (R04144, EC 6.3.4.13). Catalysed by phosphoribosylamine---glycine ligase: purD (EC55989_4490).
3. 5'-Phosphoribosylglycinamide => 5'-Phosphoribosyl-N-formylglycinamide. 10-Formyltetrahydrofolate + 5'-Phosphoribosylglycinamide <=> Tetrahydrofolate + 5'-Phosphoribosyl-N-formylglycinamide (R04325, EC 2.1.2.2). Catalysed by phosphoribosylglycinamide formyltransferase 1: purN (EC55989_2785). Alternatively: Formate + ATP + 5'-Phosphoribosylglycinamide <=> ADP + Orthophosphate + 5'-Phosphoribosyl-N-formylglycinamide (R06974, EC 6.3.1.21). Catalysed by phosphoribosylglycinamide formyltransferase 2: purT (EC55989_2027).
4. 5'-Phosphoribosyl-N-formylglycinamide => 2-(Formamido)-N1-(5'-phosphoribosyl)acetamidine. ATP + 5'-Phosphoribosyl-N-formylglycinamide + L-Glutamine + H2O <=> ADP + Orthophosphate + 2-(Formamido)-N1-(5'-phosphoribosyl)acetamidine + L-Glutamate (R04463, EC 6.3.5.3). Catalysed by phosphoribosylformylglycinamidine synthase: purL (EC55989_2844).
5. 2-(Formamido)-N1-(5'-phosphoribosyl)acetamidine => Aminoimidazole ribotide. ATP + 2-(Formamido)-N1-(5'-phosphoribosyl)acetamidine <=> ADP + Orthophosphate + Aminoimidazole ribotide (R04208, EC 6.3.3.1). Catalysed by phosphoribosylformylglycinamidine cyclo-ligase: purM (EC55989_2784).
6. Aminoimidazole ribotide => 5-Carboxyamino-1-(5-phospho-D-ribosyl)imidazole. ATP + Aminoimidazole ribotide + HCO3- <=> ADP + Orthophosphate + 5-Carboxyamino-1-(5-phospho-D-ribosyl)imidazole (R07404, EC 6.3.4.18). Catalysed by 5-(carboxyamino)imidazole ribonucleotide synthase: purK (EC55989_0536).
7. 5-Carboxyamino-1-(5-phospho-D-ribosyl)imidazole <=> 1-(5-Phospho-D-ribosyl)-5-amino-4-imidazolecarboxylate (R07405, EC 5.4.99.18). Catalysed by 5-(carboxyamino)imidazole ribonucleotide mutase: purE (EC55989_0537).
8. 1-(5-Phospho-D-ribosyl)-5-amino-4-imidazolecarboxylate <=> 1-(5'-Phosphoribosyl)-5-amino-4-(N-succinocarboxamide)-imidazole. ATP + 1-(5-Phospho-D-ribosyl)-5-amino-4-imidazolecarboxylate + L-Aspartate <=> ADP + Orthophosphate + 1-(5'-Phosphoribosyl)-5-amino-4-(N-succinocarboxamide)-imidazole (R04591, EC 6.3.2.6). Catalysed by phosphoribosylaminoimidazole-succinocarboxamide synthase: purC (EC55989_2759).
9. 1-(5'-Phosphoribosyl)-5-amino-4-(N-succinocarboxamide)-imidazole <=> 1-(5'-Phosphoribosyl)-5-amino-4-imidazolecarboxamide. 1-(5'-Phosphoribosyl)-5-amino-4-(N-succinocarboxamide)-imidazole <=> Fumarate + 1-(5'-Phosphoribosyl)-5-amino-4-imidazolecarboxamide (R04559, EC 4.3.2.2). Catalysed by adenylosuccinate lyase: purB (EC55989_1244).
10. 1-(5'-Phosphoribosyl)-5-amino-4-imidazolecarboxamide => 1-(5'-Phosphoribosyl)-5-formamido-4-imidazolecarboxamide. 10-Formyltetrahydrofolate + 1-(5'-Phosphoribosyl)-5-amino-4-imidazolecarboxamide <=> Tetrahydrofolate + 1-(5'-Phosphoribosyl)-5-formamido-4-imidazolecarboxamide (R04560, EC 2.1.2.3). Catalysed by phosphoribosylaminoimidazolecarboxamide formyltransferase / IMP cyclohydrolase: purH (EC55989_4491).
11. 1-(5'-Phosphoribosyl)-5-formamido-4-imidazolecarboxamide <=> IMP. IMP + H2O <=> 1-(5'-Phosphoribosyl)-5-formamido-4-imidazolecarboxamide (R01127, EC 3.5.4.10). Catalysed by phosphoribosylaminoimidazolecarboxamide formyltransferase / IMP cyclohydrolase: purH.

[Reaction sequence 2 (genes listed for only part of it)]
1. AMP => IMP. Reaction R00181. No gene is listed for this step.
2. IMP => Inosine. IMP + H2O <=> Inosine + Orthophosphate (R01126, EC 3.1.3.5, 3.1.3.-). Catalysed by 5'-nucleotidase: nagD (EC55989_0661); 5'/3'-nucleotidase: surE (EC55989_3016); 5'-nucleotidase / UDP-sugar diphosphatase: ushA (EC55989_0493); GMP/IMP 5'-nucleotidase: yrfG (EC55989_3804).
3. From the substrate of step 1: AMP => Adenosine. AMP + H2O <=> Adenosine + Orthophosphate (R00183, EC 3.1.3.5). Catalysed by 5'-nucleotidase: nagD; 5'/3'-nucleotidase: surE; 5'-nucleotidase / UDP-sugar diphosphatase: ushA.
4. Adenosine => Inosine. Adenosine + H2O <=> Inosine + Ammonia (R01560, EC 3.5.4.4). Catalysed by adenosine deaminase: add (EC55989_1790); purine-nucleoside/S-methyl-5'-thioadenosine phosphorylase / adenosine deaminase: yfiH (EC55989_2884).
5. Inosine <=> Hypoxanthine. Inosine + Orthophosphate <=> Hypoxanthine + alpha-D-Ribose 1-phosphate (R01863, EC 2.4.2.1). Catalysed by purine-nucleoside phosphorylase: xapA (EC55989_2696); purine-nucleoside phosphorylase: deoD (EC55989_5046); purine-nucleoside/S-methyl-5'-thioadenosine phosphorylase / adenosine deaminase: yfiH; purine/pyrimidine-nucleoside phosphorylase: yaiE (EC55989_0400).
6. Hypoxanthine => Xanthine. Hypoxanthine + NAD+ + H2O <=> Xanthine + NADH + H+ (R01768, EC 1.17.1.4). Catalysed by xanthine dehydrogenase molybdenum-binding subunit: xdhA (EC55989_3153); xanthine dehydrogenase YagR molybdenum-binding subunit: yagR (EC55989_0289); xanthine dehydrogenase YagS FAD-binding subunit: yagS (EC55989_0290); xanthine dehydrogenase FAD-binding subunit: xdhB (EC55989_3154); xanthine dehydrogenase iron-sulfur-binding subunit: xdhC (EC55989_3155); xanthine dehydrogenase YagT iron-sulfur-binding subunit: yagT (EC55989_0291).
7. Xanthine => Urate. Xanthine + NAD+ + H2O <=> Urate + NADH + H+ (R02103, EC 1.17.1.4). Catalysed by xanthine dehydrogenase molybdenum-binding subunit: xdhA; xanthine dehydrogenase YagR molybdenum-binding subunit: yagR; xanthine dehydrogenase YagS FAD-binding subunit: yagS; xanthine dehydrogenase FAD-binding subunit: xdhB; xanthine dehydrogenase iron-sulfur-binding subunit: xdhC; xanthine dehydrogenase YagT iron-sulfur-binding subunit: yagT.

[Reaction sequence 3]
1. IMP => Xanthosine 5'-phosphate. IMP + NAD+ + H2O <=> Xanthosine 5'-phosphate + NADH + H+ (R01130, EC 1.1.1.205). Catalysed by IMP dehydrogenase: guaB (EC55989_2793).
2. Xanthosine 5'-phosphate => GMP. ATP + Xanthosine 5'-phosphate + Ammonia <=> AMP + Diphosphate + GMP (R01230, EC 6.3.5.2). Catalysed by GMP synthase (glutamine-hydrolysing): guaA (EC55989_2792). Alternatively: ATP + Xanthosine 5'-phosphate + L-Glutamine + H2O <=> AMP + Diphosphate + GMP + L-Glutamate (R01231, EC 6.3.5.2). Catalysed by GMP synthase (glutamine-hydrolysing): guaA.
3. GMP <=> GDP. ATP + GMP <=> ADP + GDP (R00332, EC 2.7.4.8). Catalysed by guanylate kinase: gmk (EC55989_4114).
4. GDP <=> GTP. ATP + GDP <=> ADP + GTP (R00330, EC 2.7.4.6). Catalysed by nucleoside-diphosphate kinase: ndk (EC55989_2803).

[Reaction sequence 4]
1. IMP => N6-(1,2-Dicarboxyethyl)-AMP. GTP + IMP + L-Aspartate <=> GDP + Orthophosphate + N6-(1,2-Dicarboxyethyl)-AMP (R01135, EC 6.3.4.4). Catalysed by adenylosuccinate synthase: purA (EC55989_4732).
2. N6-(1,2-Dicarboxyethyl)-AMP => AMP. N6-(1,2-Dicarboxyethyl)-AMP <=> Fumarate + AMP (R01083, EC 4.3.2.2). Catalysed by adenylosuccinate lyase: purB.
3. AMP <=> ADP. ATP + AMP <=> 2 ADP (R00127, EC 2.7.4.3). Catalysed by adenylate kinase: adk (EC55989_0487).
4. ADP <=> ATP. ATP + NDP <=> ADP + Nucleoside triphosphate (R00331, EC 2.7.4.6). Catalysed by nucleoside-diphosphate kinase: ndk.

[Reaction sequence 5]
1. ADP => dADP. dADP + Thioredoxin disulfide + H2O <=> Thioredoxin + ADP (R02017, EC 1.17.4.1). Catalysed by ribonucleoside-diphosphate reductase alpha chain: nrdA (EC55989_2482), nrdE (EC55989_2943); ribonucleoside-diphosphate reductase beta chain: nrdB (EC55989_2483), nrdF (EC55989_2944).
2. dADP <=> dATP. ATP + dADP <=> ADP + dATP (R01137, EC 2.7.4.6). Catalysed by nucleoside-diphosphate kinase: ndk.
3. New starting compound: GDP => dGDP. dGDP + Thioredoxin disulfide + H2O <=> GDP + Thioredoxin (R02019, EC 1.17.4.1). Catalysed by ribonucleoside-diphosphate reductase alpha chain: nrdA, nrdE; ribonucleoside-diphosphate reductase beta chain: nrdB, nrdF.
4. dGDP <=> dGTP. ATP + dGDP <=> ADP + dGTP (R01857, EC 2.7.4.6). Catalysed by nucleoside-diphosphate kinase: ndk.
5. New starting compound: CDP => dCDP. dCDP + Thioredoxin disulfide + H2O <=> Thioredoxin + CDP (R02024, EC 1.17.4.1). Catalysed by ribonucleoside-diphosphate reductase alpha chain: nrdA, nrdE; ribonucleoside-diphosphate reductase beta chain: nrdB, nrdF.
6. dCDP => dCTP. ATP + dCDP <=> ADP + dCTP (R02326, EC 2.7.4.6). Catalysed by nucleoside-diphosphate kinase: ndk.
7. New starting compound: UDP => dUDP. dUDP + Thioredoxin disulfide + H2O <=> Thioredoxin + UDP (R02018, EC 1.17.4.1). Catalysed by ribonucleoside-diphosphate reductase alpha chain: nrdA, nrdE; ribonucleoside-diphosphate reductase beta chain: nrdB, nrdF.
8. dUDP => dUTP. ATP + dUDP <=> ADP + dUTP (R02331, EC 2.7.4.6). Catalysed by nucleoside-diphosphate kinase: ndk.

[Reaction sequence 6]
1. GMP => Guanosine. GMP + H2O <=> Guanosine + Orthophosphate (R01227, EC 3.1.3.5, 3.1.3.-). Catalysed by 5'-nucleotidase: nagD; 5'/3'-nucleotidase: surE; 5'-nucleotidase / UDP-sugar diphosphatase: ushA; GMP/IMP 5'-nucleotidase: yrfG.
2. Guanosine <=> Guanine. Guanosine + Orthophosphate <=> Guanine + alpha-D-Ribose 1-phosphate (R02147, EC 2.4.2.1). Catalysed by purine-nucleoside phosphorylase: xapA; purine-nucleoside phosphorylase: deoD; purine-nucleoside/S-methyl-5'-thioadenosine phosphorylase / adenosine deaminase: yfiH; purine/pyrimidine-nucleoside phosphorylase: yaiE.
3. Guanine => Xanthine. Guanine + H2O <=> Xanthine + Ammonia (R01676, EC 3.5.4.3). Catalysed by guanine deaminase: guaD (EC55989_3170).
4. Xanthine => Urate. Reaction R02103 (xdhA, yagR, yagS, xdhB, xdhC, yagT), as in step 7 of reaction sequence 2.

[Further reactions]
* 5-Hydroxyisourate => 5-Hydroxy-2-oxo-4-ureido-2,5-dihydro-1H-imidazole-5-carboxylate. 5-Hydroxyisourate + H2O <=> 5-Hydroxy-2-oxo-4-ureido-2,5-dihydro-1H-imidazole-5-carboxylate (R06601, EC 3.5.2.17). Catalysed by 5-hydroxyisourate hydrolase: yedX (EC55989_2196).
* (S)-Allantoin <=> Allantoate. (S)-Allantoin + H2O <=> Allantoate (R02425, EC 3.5.2.5). Catalysed by allantoinase: allB (EC55989_0526).
* D-Ribose 5-phosphate => 5-Phospho-alpha-D-ribose 1-diphosphate. ATP + D-Ribose 5-phosphate <=> AMP + 5-Phospho-alpha-D-ribose 1-diphosphate (R01049, EC 2.7.6.1). Catalysed by ribose-phosphate pyrophosphokinase: prsA (EC55989_1303).
* 1-(5'-Phosphoribosyl)-5-amino-4-imidazolecarboxamide <=> 5-Amino-4-imidazolecarboxyamide. 1-(5'-Phosphoribosyl)-5-amino-4-imidazolecarboxamide + Diphosphate <=> 5-Amino-4-imidazolecarboxyamide + 5-Phospho-alpha-D-ribose 1-diphosphate (R04378, EC 2.4.2.7). Catalysed by adenine phosphoribosyltransferase: apt (EC55989_0482).
* AMP => Adenine. AMP + H2O <=> Adenine + D-Ribose 5-phosphate (R00182, EC 3.2.2.4). Catalysed by AMP nucleosidase: amn (EC55989_2219); pyrimidine/purine-5'-nucleotide nucleosidase: ygdH (EC55989_3074).
* Adenine => Hypoxanthine. Adenine + H2O <=> Hypoxanthine + Ammonia (R01244, EC 3.5.4.2). Catalysed by adenine deaminase: ade (EC55989_4133).
* Hypoxanthine => IMP. IMP + Diphosphate <=> Hypoxanthine + 5-Phospho-alpha-D-ribose 1-diphosphate (R01132, EC 2.4.2.8). Catalysed by hypoxanthine phosphoribosyltransferase: hpt (EC55989_0118).
* Adenine <=> Deoxyadenosine. Deoxyadenosine + Orthophosphate <=> Adenine + 2-Deoxy-D-ribose 1-phosphate (R02557, EC 2.4.2.1). Catalysed by purine-nucleoside phosphorylase: xapA; purine-nucleoside phosphorylase: deoD.
* dAMP <=> dADP. ATP + dAMP <=> ADP + dADP (R01547, EC 2.7.4.3). Catalysed by adenylate kinase: adk.
* dAMP <=> Deoxyadenosine. dAMP + H2O <=> Deoxyadenosine + Orthophosphate (R02088, EC 3.1.3.5, 3.1.3.89). Catalysed by 5'-nucleotidase: nagD; 5'/3'-nucleotidase: surE; 5'-deoxynucleotidase: yfbR (EC55989_2535); 5'-nucleotidase / UDP-sugar diphosphatase: ushA.
* Deoxyadenosine => Deoxyinosine. Deoxyadenosine + H2O <=> Deoxyinosine + Ammonia (R02556, EC 3.5.4.4). Catalysed by adenosine deaminase: add.
* Deoxyinosine <=> Hypoxanthine. Deoxyinosine + Orthophosphate <=> Hypoxanthine + 2-Deoxy-D-ribose 1-phosphate (R02748, EC 2.4.2.1). Catalysed by purine-nucleoside phosphorylase: xapA; purine-nucleoside phosphorylase: deoD.
* AMP <=> Adenine. AMP + Diphosphate <=> Adenine + 5-Phospho-alpha-D-ribose 1-diphosphate (R00190, EC 2.4.2.7). Catalysed by adenine phosphoribosyltransferase: apt.
* Inosine <=> IMP. ATP + Inosine <=> ADP + IMP (R01131, EC 2.7.1.73). Catalysed by inosine kinase: gsk (EC55989_0490).
* Adenosine <=> Adenine. Adenosine + Orthophosphate <=> Adenine + alpha-D-Ribose 1-phosphate (R01561, EC 2.4.2.1). Catalysed by purine-nucleoside phosphorylase: xapA; purine-nucleoside phosphorylase: deoD; purine-nucleoside/S-methyl-5'-thioadenosine phosphorylase / adenosine deaminase: yfiH; purine/pyrimidine-nucleoside phosphorylase: yaiE.
* Xanthine => Xanthosine 5'-phosphate. Xanthosine 5'-phosphate + Diphosphate <=> Xanthine + 5-Phospho-alpha-D-ribose 1-diphosphate (R02142, EC 2.4.2.22, 2.4.2.8). Catalysed by hypoxanthine phosphoribosyltransferase: hpt; xanthine phosphoribosyltransferase: gpt (EC55989_0262).
* Xanthosine 5'-phosphate => Xanthosine. Xanthosine 5'-phosphate + H2O <=> Xanthosine + Orthophosphate (R02719, EC 3.1.3.5). Catalysed by 5'-nucleotidase: nagD; 5'/3'-nucleotidase: surE; 5'-nucleotidase / UDP-sugar diphosphatase: ushA.
* Xanthosine <=> Xanthine. Xanthosine + Orthophosphate <=> Xanthine + alpha-D-Ribose 1-phosphate (R02297, EC 2.4.2.1). Catalysed by purine-nucleoside phosphorylase: xapA; purine-nucleoside phosphorylase: deoD; purine/pyrimidine-nucleoside phosphorylase: yaiE.
* Allantoate => (S)-Ureidoglycine. Allantoate + H2O <=> (S)-Ureidoglycine + Ammonia + CO2 (R02423, EC 3.5.3.9). Catalysed by allantoate deiminase: allC (EC55989_0530).
* (S)-Ureidoglycine => (S)-Ureidoglycolate. (S)-Ureidoglycine + H2O <=> (S)-Ureidoglycolate + Ammonia (R05554, EC 3.5.3.26). Catalysed by (S)-ureidoglycine aminohydrolase: ylbA (EC55989_0529).
* (S)-Ureidoglycolate <=> Urea + Glyoxylate. (S)-Ureidoglycolate <=> Glyoxylate + Urea (R00776, EC 4.3.2.3). Catalysed by ureidoglycolate lyase: allA (EC55989_0520).
* (S)-Ureidoglycolate => Oxalureate. (S)-Ureidoglycolate + NAD+ <=> Oxalureate + NADH + H+ (R02935, EC 1.1.1.350). Catalysed by ureidoglycolate dehydrogenase (NAD+): allD (EC55989_0531).
* Oxalureate => Oxamate + Carbamoyl phosphate. Carbamoyl phosphate + Oxamate <=> Orthophosphate + Oxalureate (R02937, EC 2.1.3.5). Catalysed by oxamate carbamoyltransferase subunit AllF: fdrA (EC55989_0532); oxamate carbamoyltransferase subunit AllG: ylbE (EC55989_0533); oxamate carbamoyltransferase subunit AllH: ylbF (EC55989_0534).
* Carbamoyl phosphate => HCO3- + Ammonia. ATP + Ammonia + HCO3- <=> ADP + Carbamoyl phosphate + H2O (R00150, EC 2.7.2.2). Catalysed by carbamate kinase: yahI (EC55989_0325), ybcF (EC55989_0535), yqeA (EC55989_3161).
* (S)-Ureidoglycolate => Oxalureate. (S)-Ureidoglycolate + NADP+ <=> Oxalureate + NADPH + H+ (R02936, EC 1.1.1.154). Catalysed by ureidoglycolate dehydrogenase (NAD+): allD.
* P1,P4-Bis(5'-adenosyl)tetraphosphate => ADP. P1,P4-Bis(5'-adenosyl)tetraphosphate + H2O <=> 2 ADP (R00125, EC 3.6.1.41). Catalysed by bis(5'-nucleosyl)-tetraphosphatase (symmetrical): apaH (EC55989_0049).
* ATP => AMP. ATP + H2O <=> AMP + Diphosphate (R00087, EC 3.6.1.9). Catalysed by nucleoside triphosphate diphosphatase: mazG (EC55989_3056).
* ATP => 3',5'-Cyclic AMP. ATP <=> 3',5'-Cyclic AMP + Diphosphate (R00089, EC 4.6.1.1). Catalysed by adenylate cyclase, class 1: cyaA (EC55989_4276).
* 3',5'-Cyclic AMP => AMP. 3',5'-Cyclic AMP + H2O <=> AMP (R00191, EC 3.1.4.53). Catalysed by 3',5'-cyclic-AMP phosphodiesterase: cpdA (EC55989_3448).
* ATP => dATP. ATP + Formate <=> dATP + CO2 + H2O (R11634, EC 1.1.98.6). Catalysed by ribonucleoside-triphosphate reductase (formate): nrdD (EC55989_4796).
* GMP => IMP. IMP + Ammonia + NADP+ <=> GMP + NADPH + H+ (R01134, EC 1.7.1.7). Catalysed by GMP reductase: guaC (EC55989_0098).
* GMP <=> Guanosine. ATP + Guanosine <=> ADP + GMP (R01228, EC 2.7.1.73). Catalysed by inosine kinase: gsk.
* Guanine => GMP. GMP + Diphosphate <=> Guanine + 5-Phospho-alpha-D-ribose 1-diphosphate (R01229, EC 2.4.2.22, 2.4.2.8). Catalysed by hypoxanthine phosphoribosyltransferase: hpt; xanthine phosphoribosyltransferase: gpt.
* dGTP => dGMP. dGTP + H2O <=> dGMP + Diphosphate (R01855, EC 3.6.1.-). Catalysed by XTP/dITP diphosphohydrolase: yggV (EC55989_3247).
* dGMP <=> Deoxyguanosine. dGMP + H2O <=> Deoxyguanosine + Orthophosphate (R01968, EC 3.1.3.5, 3.1.3.89). Catalysed by 5'-nucleotidase: nagD; 5'/3'-nucleotidase: surE; 5'-deoxynucleotidase: yfbR; 5'-nucleotidase / UDP-sugar diphosphatase: ushA.
* dGMP <=> dGDP. ATP + dGMP <=> ADP + dGDP (R02090, EC 2.7.4.8). Catalysed by guanylate kinase: gmk.
* N6-Succino-2-amino-2'-deoxyadenylate => dZMP. N6-Succino-2-amino-2'-deoxyadenylate <=> dZMP + Fumarate (R12851, EC 4.3.2.2). Catalysed by adenylosuccinate lyase: purB.
* dZMP => dZDP. dZMP + ATP <=> dZDP + ADP (R12852, EC 2.7.4.8). Catalysed by guanylate kinase: gmk.
* dZDP => dZTP. dZDP + ATP <=> dZTP + ADP (R12853, EC 2.7.4.6). Catalysed by nucleoside-diphosphate kinase: ndk.
* Deoxyguanosine <=> Guanine. Deoxyguanosine + Orthophosphate <=> Guanine + 2-Deoxy-D-ribose 1-phosphate (R01969, EC 2.4.2.1). Catalysed by purine-nucleoside phosphorylase: xapA; purine-nucleoside phosphorylase: deoD.
* dGTP => Deoxyguanosine. dGTP + H2O <=> Deoxyguanosine + Triphosphate (R01856, EC 3.1.5.1). Catalysed by dGTPase: dgt (EC55989_0155).
* GTP => GMP. GTP + H2O <=> GMP + Diphosphate (R00426, EC 3.6.1.9). Catalysed by nucleoside triphosphate diphosphatase: mazG.
* GTP => Guanosine 3'-diphosphate 5'-triphosphate. ATP + GTP <=> AMP + Guanosine 3'-diphosphate 5'-triphosphate (R00429, EC 2.7.6.5). Catalysed by GTP pyrophosphokinase: relA (EC55989_3059); GTP diphosphokinase / guanosine-3',5'-bis(diphosphate) 3'-diphosphatase: spoT (EC55989_4116).
* Guanosine 3'-diphosphate 5'-triphosphate <=> Guanosine 3',5'-bis(diphosphate). Guanosine 3'-diphosphate 5'-triphosphate + H2O <=> Guanosine 3',5'-bis(diphosphate) + Orthophosphate (R03409, EC 3.6.1.11, 3.6.1.40). Catalysed by exopolyphosphatase / guanosine-5'-triphosphate,3'-diphosphate pyrophosphatase: ppx (EC55989_2787), gpp (EC55989_4250).
* Guanosine 3',5'-bis(diphosphate) <=> GDP. Guanosine 3',5'-bis(diphosphate) + H2O <=> GDP + Diphosphate (R00336, EC 3.1.7.2). Catalysed by GTP diphosphokinase / guanosine-3',5'-bis(diphosphate) 3'-diphosphatase: spoT.
* GTP => 3',5'-Cyclic GMP. GTP <=> 3',5'-Cyclic GMP + Diphosphate (R00434, EC 4.6.1.1). Catalysed by adenylate cyclase, class 1: cyaA.
* GTP => dGTP. GTP + Formate <=> dGTP + CO2 + H2O (R11633, EC 1.1.98.6). Catalysed by ribonucleoside-triphosphate reductase (formate): nrdD.
* ITP => IDP. ITP + H2O <=> IDP + Orthophosphate (R00719, EC 3.6.1.73). Catalysed by inosine/xanthosine triphosphatase: yjjX (EC55989_5056).
* IDP <=> ITP. ATP + IDP <=> ADP + ITP (R00722, EC 2.7.4.6). Catalysed by nucleoside-diphosphate kinase: ndk.
* ITP => IMP. ITP + H2O <=> IMP + Diphosphate (R00720, EC 3.6.1.66). Catalysed by XTP/dITP diphosphohydrolase: yggV; nucleoside triphosphate diphosphatase: mazG.
* ADP-ribose => D-Ribose 5-phosphate. ADP-ribose + H2O <=> AMP + D-Ribose 5-phosphate (R01054, EC 3.6.1.13, 3.6.1.-). Catalysed by ADP-ribose diphosphatase: nudF (EC55989_3450); ADP compounds hydrolase: nudE (EC55989_3802).
* alpha-D-Ribose 1-phosphate <=> D-Ribose 5-phosphate (R01057, EC 5.4.2.2, 5.4.2.7). Catalysed by phosphoglucomutase: pgm (EC55989_0675); phosphopentomutase: yhfW (EC55989_3785), deoB (EC55989_5045).
* XTP => Xanthosine 5'-phosphate. XTP + H2O <=> Xanthosine 5'-phosphate + Diphosphate (R02720, EC 3.6.1.66). Catalysed by XTP/dITP diphosphohydrolase: yggV.
* dIDP <=> dITP. ATP + dIDP <=> ADP + dITP (R03530, EC 2.7.4.6). Catalysed by nucleoside-diphosphate kinase: ndk.
* dITP => 2'-Deoxyinosine 5'-phosphate. dITP + H2O <=> 2'-Deoxyinosine 5'-phosphate + Diphosphate (R03531, EC 3.6.1.66). Catalysed by XTP/dITP diphosphohydrolase: yggV.
* 2',3'-Cyclic AMP => 3'-AMP. 2',3'-Cyclic AMP + H2O <=> 3'-AMP (R03537, EC 3.1.4.16). Catalysed by 2',3'-cyclic-nucleotide 2'-phosphodiesterase / 3'-nucleotidase: cpdB (EC55989_4773).
* 3'-AMP => Adenosine. 3'-AMP + H2O <=> Adenosine + Orthophosphate (R01562, EC 3.1.3.6). Catalysed by 2',3'-cyclic-nucleotide 2'-phosphodiesterase / 3'-nucleotidase: cpdB; 5'/3'-nucleotidase: surE.
* 2',3'-Cyclic GMP => Guanosine 3'-phosphate. 2',3'-Cyclic GMP + H2O <=> Guanosine 3'-phosphate (R05135, EC 3.1.4.16). Catalysed by 2',3'-cyclic-nucleotide 2'-phosphodiesterase / 3'-nucleotidase: cpdB.
* Guanosine 3'-phosphate => Guanosine. Guanosine 3'-phosphate + H2O <=> Guanosine + Orthophosphate (R02148, EC 3.1.3.6). Catalysed by 2',3'-cyclic-nucleotide 2'-phosphodiesterase / 3'-nucleotidase: cpdB; 5'/3'-nucleotidase: surE.
* Sulfate => Adenylyl sulfate. ATP + Sulfate <=> Diphosphate + Adenylyl sulfate (R00529, EC 2.7.7.4). Catalysed by sulfate adenylyltransferase subunit 1: cysN (EC55989_3024); sulfate adenylyltransferase subunit 2: cysD (EC55989_3025).
* Adenylyl sulfate => 3'-Phosphoadenylyl sulfate. ATP + Adenylyl sulfate <=> ADP + 3'-Phosphoadenylyl sulfate (R00509, EC 2.7.1.25). Catalysed by adenylylsulfate kinase: cysC (EC55989_3023).

This pathway is Purine metabolism - Escherichia coli 55989 (EAEC).
KEGG pathway eck00230
Class: Metabolism > Nucleotide metabolism

[Modules complete in this genome]
* De novo purine biosynthesis, PRPP + glutamine => IMP (M00048)
* Adenine ribonucleotide biosynthesis, IMP => ADP,ATP (M00049)
* Guanine ribonucleotide biosynthesis, IMP => GDP,GTP (M00050)
* Deoxyribonucleotide biosynthesis, ADP/GDP/CDP/UDP => dATP/dGTP/dCTP/dUTP (M00053)
* PRPP biosynthesis, ribose-5P => PRPP (M00005)
* Guanine ribonucleotide degradation, GMP => Urate (M00959)
* Adenine ribonucleotide degradation, AMP => Urate (M00958)
